Gut microbiome atlas model msp_0039: Pantothenate and CoA biosynthesis
Organism: Lachnospiraceae bacterium hRUG904 / Clostridiales bacterium RUG495 / [Clostridium] sp. CAG:127 (metagenomic species pangenome msp_0039)
13 reactions.
The model file names no subsystems; reactions are grouped by the subsystem or pathway that their identifiers have in BiGG, VMH, KEGG or MetaCyc, so a group may be only a fragment of its pathway.

- 2 Pyruvate + H+ → CO2 + ALCTT in the cytosol. 2-Acetolactate pyruvate-lyase (carboxylating) (EC 2.2.1.6, 4.1.3.18), no gene assigned.
- NADPH + H+ + ALCTT → NADP + 2,3-Dihydroxy-isovalerate in the cytosol. 2,3-Dihydroxy-3-methylbutanoate:NADP+ oxidoreductase (isomerizing) (EC 1.1.1.86), no gene assigned.
- 2,3-Dihydroxy-isovalerate → H2O + 3-Methyl-2-oxobutanoate in the cytosol. 2,3-Dihydroxy-3-methylbutanoate hydro-lyase (EC 4.2.1.9), no gene assigned.
- H2O + 3-Methyl-2-oxobutanoate + 5-10-Methylenetetrahydrofolate ⇌ Tetrahydrofolate + 2-Dehydropantoate in the cytosol. 5,10-Methylenetetrahydrofolate:3-methyl-2-oxobutanoate (EC 2.1.2.11), no gene assigned.
- NADPH + H+ + 2-Dehydropantoate → NADP + Pantoate in the cytosol. (R)-Pantoate:NADP+ 2-oxidoreductase (EC 1.1.1.169), no gene assigned.
- ATP + Pantetheine → ADP + Phosphopantetheine in the cytosol. ATP:pantothenate 4'-phosphotransferase (EC 2.7.1.33, 2.7.1.34), no gene assigned.
- ATP + Phosphopantetheine ⇌ PPi + Dephospho-CoA in the cytosol. ATP:pantetheine-4'-phosphate adenylyltransferase (EC 2.7.7.3), no gene assigned.
- ATP + Dephospho-CoA → ADP + CoA in the cytosol. ATP:dephospho-CoA 3'-phosphotransferase (EC 2.7.1.24), no gene assigned.
- ATP + N-Pantothenoylcysteine ⇌ ADP + (R)-4'-Phosphopantothenoyl-L-cysteine in the cytosol. ATP:pantothenate 4'-phosphotransferase (EC 2.7.1.33), no gene assigned.
- H+ + (R)-4'-Phosphopantothenoyl-L-cysteine → CO2 + Phosphopantetheine in the cytosol. N-[(R)-4'-Phosphopantothenoyl]-L-cysteine carboxy-lyase (EC 4.1.1.36), no gene assigned.
- CoA + apo-ACP → Adenosine 3-5-bisphosphate + ACP in the cytosol. CoA:apo-[acyl-carrier-protein] pantetheinephosphotransferase (EC 2.7.8.7), no gene assigned.
- ATP + PAN → ADP + 4-phosphopantothenate in the cytosol. ATP:pantothenate 4'-phosphotransferase (EC 2.7.1.33), no gene assigned.
- CTP + L-Cysteine + 4-phosphopantothenate → PPi + CMP + (R)-4'-Phosphopantothenoyl-L-cysteine in the cytosol. phosphopantothenate-cysteine ligase (EC 6.3.2.5), no gene assigned.